KBase model GCF_001046955.1: Riboflavin metabolism
Organism: Marinovum algicola DG 898
9 reactions and 7 genes.
The model file names no subsystems; reactions are grouped by the subsystem or pathway that their identifiers have in BiGG, VMH, KEGG or MetaCyc, so a group may be only a fragment of its pathway.

reaction | equation | compartment | EC | gene rule | PMID
D-ribulose 5-phosphate formate-lyase (L-3,4-dihydroxybutan-2-one 4-phosphate-forming) | D-Ribulose5-phosphate -> Formate + H+ + 3-4-dihydroxy-2-butanone4-phosphate | cytosol | 4.1.99.12 | MALG_RS10950 and MALG_RS16330 | -
5-amino-6-(D-ribitylamino)uracil butanedionetransferase | 4--1-D-Ribitylamino-5-aminouracil + 3-4-dihydroxy-2-butanone4-phosphate <-> 2 H2O + Phosphate + H+ + 6-7-Dimethyl-8--1-D-ribityllumazine | cytosol | 2.5.1.78 | MALG_RS10945 and MALG_RS22115 | -
6,7-Dimethyl-8-(1-D-ribityl)lumazine:6,7-dimethyl-8-(1-D-ribityl)lumazine 2,3-butanediyltransferase | H+ + 2 6-7-Dimethyl-8--1-D-ribityllumazine -> Riboflavin + 4--1-D-Ribitylamino-5-aminouracil | cytosol | 2.5.1.9 | MALG_RS11885 | -
ATP:riboflavin 5'-phosphotransferase | ATP + Riboflavin <-> ADP + FMN + H+ | cytosol | 2.7.1.26 | MALG_RS00905 | -
ATP:FMN adenylyltransferase | ATP + FMN -> PPi + FAD | cytosol | 2.7.7.2 | MALG_RS00905 | -
GTP 7,8-8,9-dihydrolase (diphosphate-forming) | 3 H2O + GTP -> PPi + Formate + 3 H+ + 2,5-Diamino-6-(5'-phosphoribosylamino)-4-pyrimidineone | cytosol | 3.5.4.25 | MALG_RS10950 and MALG_RS16330 | -
2,5-Diamino-6-hydroxy-4-(5-phosphoribosylamino)-pyrimidine 2-aminohydrolase | H2O + H+ + 2,5-Diamino-6-(5'-phosphoribosylamino)-4-pyrimidineone -> NH3 + 5-Amino-6--5-phosphoribosylaminouracil | cytosol | 3.5.4.26 | MALG_RS11905 | -
5-amino-6-(5-phosphoribitylamino)uracil:NADP+ 1'-oxidoreductase | NADP + 5-Amino-6--5-phosphoribitylaminouracil <-> NADPH + H+ + 5-Amino-6--5-phosphoribosylaminouracil | cytosol | 1.1.1.193 | MALG_RS11905 | -
pyrimidine phosphatase | H2O + 5-Amino-6--5-phosphoribitylaminouracil -> Phosphate + 4--1-D-Ribitylamino-5-aminouracil | cytosol | 3.1.3.-, 3.1.3.104 | - | -

Genes: MALG_RS10950, MALG_RS16330, MALG_RS00905, MALG_RS10945, MALG_RS22115, MALG_RS11885, MALG_RS11905